Human_Database_251022 (norle/THG_The-Human-GEM-protocol): Fructose and mannose metabolism
Organism: an organism or community that the file does not name
12 reactions and 25 genes.

1. R00763_cytosol (R00763_c), EC 2.7.1.105
   beta-D-Fructose 2,6-bisphosphate + H2O -> D-Fructose 6-phosphate + Orthophosphate  (cytosol)
   Genes: PFKFB3 or PFKFB1 or TIGAR or PFKFB4 or PFKFB2
   KEGG R00763

2. R00772_cytosol (R00772_c), EC 5.3.1.8
   D-Mannose 6-phosphate -> D-Fructose 6-phosphate  (cytosol)
   Genes: GPI or GMPPA or GMPPB or MPI
   KEGG R00772

3. R01818_cytosol (R01818_c), EC 5.4.2.8
   D-Mannose 6-phosphate -> D-Mannose 1-phosphate  (cytosol)
   Genes: GMPPA or PGM1 or PMM1 or GMPPB or PGM2 or PMM2
   KEGG R01818

4. R00885_cytosol (R00885_c), EC 2.7.7.13
   GTP + D-Mannose 1-phosphate + C00080 -> Diphosphate + GDP-mannose + H2O  (cytosol)
   Genes: GMPPA or MPI or PMM1 or GMPPB or PMM2
   KEGG R00885

5. R00875_cytosol (R00875_c), EC 1.1.1.14
   D-Sorbitol + NAD+ -> D-Fructose + NADH + C00080  (cytosol)
   Genes: SORD
   KEGG R00875

6. R00760_cytosol (R00760_c), EC 2.7.1.1
   ATP + D-Fructose + C00080 -> ADP + D-Fructose 6-phosphate  (cytosol)
   Genes: GCK or HK3 or HK2 or HK1 or HKDC1
   KEGG R00760

7. R01059_cytosol (R01059_c), EC 2.7.1.28
   ATP + D-Glyceraldehyde + C00080 -> ADP + D-Glyceraldehyde 3-phosphate  (cytosol)
   Genes: TKFC
   KEGG R01059

8. R01015_cytosol (R01015_c), EC 5.3.1.1
   D-Glyceraldehyde 3-phosphate -> Glycerone phosphate  (cytosol)
   Genes: TPI1
   KEGG R01015

9. R01951_cytosol (R01951_c), EC 2.7.7.30
   GTP + L-Fucose 1-phosphate + C00080 -> Diphosphate + GDP-L-fucose + H2O  (cytosol)
   Genes: FPGT or FCSK
   KEGG R01951

10. R05692_cytosol (R05692_c), EC 1.1.1.271
   GDP-L-fucose + NADP+ -> GDP-4-dehydro-6-deoxy-D-mannose + NADPH + C00080  (cytosol)
   Genes: GFUS
   KEGG R05692

11. R03161_cytosol (R03161_c), EC 2.7.1.52
   ATP + L-Fucose + C00080 -> ADP + L-Fucose 1-phosphate  (cytosol)
   Genes: FPGT or FCSK
   KEGG R03161

12. R01787_cytosol (R01787_c), EC 1.1.1.21
   D-Sorbitol + NADP+ -> alpha-D-Glucose + NADPH + C00080  (cytosol)
   Genes: AKR1B1
   KEGG R01787